One subsystem of Path2Models BMID000000141321, a genome-scale metabolic model of Rhodospirillum rubrum (strain ATCC 11170 / NCIB 8255): 45 reactions and 92 genes.
The model assigns no subsystems; reactions are grouped by the KEGG pathway of their KEGG reaction, so a group may be only a fragment of its pathway. Arrows are two-way because the pipeline did not curate directions.

1. Acetyl-CoA:acetyl-CoA C-acetyltransferase, EC 2.3.1.16, 2.3.1.9
   CoA + acetoacetyl-CoA(4-) <=> 2 acetyl-CoA(4-)  (intracellular)
   Genes: Rru_A0274 or Rru_A1380 or Rru_A1469 or Rru_A1946 or Rru_A3387
   KEGG R00238

2. acetyl-CoA:enzyme N6-(dihydrolipoyl)lysine S-acetyltransferase, EC 2.3.1.12
   dihydrolipoylprotein + acetyl-CoA(4-) <=> CoA + [Dihydrolipoyllysine-residue acetyltransferase] S-acetyldihydrolipoyllysine  (intracellular)
   Genes: Rru_A1879 or Rru_A1215 or Rru_A1878 or Rru_A1880 or Rru_A1881
   KEGG R02569

3. R03270, EC 1.2.4.1
   H(+) + [Dihydrolipoyllysine-residue acetyltransferase] S-acetyldihydrolipoyllysine + Thiamine diphosphate <=> 2-Hydroxyethyl-ThPP + Enzyme N6-(lipoyl)lysine  (intracellular)
   Genes: Rru_A1880 or Rru_A1881 or Rru_A1215 or Rru_A1878 or Rru_A1879
   KEGG R03270

4. pyruvate:thiamin diphosphate acetaldehydetransferase (decarboxylating), EC 1.2.4.1, 2.2.1.6, 4.1.1.1
   H(+) + H(+) + pyruvate + Thiamine diphosphate <=> CO(2) + 2-Hydroxyethyl-ThPP  (intracellular)
   Genes: Rru_A1880 or Rru_A1881 or Rru_A0284 or Rru_A0467 or Rru_A0468 or Rru_A1215 or Rru_A1878 or Rru_A1879 or MetaCyc_GCN1_1912_MONOMER or MetaCyc_GCN1_1913_MONOMER
   KEGG R00014

5. GTP:oxaloacetate carboxy-lyase (adding GTP;phosphoenolpyruvate-forming), EC 4.1.1.32
   H(+) + oxaloacetate + GTP <=> CO(2) + GDP(2-) + phosphoenolpyruvate  (intracellular)
   Genes: Rru_A3419 or MetaCyc_GCN1_3479_MONOMER
   KEGG R00431

6. ITP:oxaloacetate carboxy-lyase (adding ITP; phosphoenolpyruvate-forming), EC 4.1.1.32, 4.1.1.49
   H(+) + CO(2) + phosphoenolpyruvate + IDP <=> ITP(3-) + oxaloacetate  (intracellular)
   Genes: Rru_A3419
   KEGG R00726

7. (S)-malate:NAD+ oxidoreductase, EC 1.1.1.299, 1.1.1.37, 1.1.1.38
   H(+) + NADH(2-) + oxaloacetate <=> NAD(+) + (S)-malate  (intracellular)
   Genes: Rru_A1210 or MetaCyc_GCN1_1233_MONOMER
   KEGG R00342

8. (S)-malate hydro-lyase (fumarate-forming), EC 4.2.1.2
   H2O + fumarate(2-) <=> (S)-malate  (intracellular)
   Genes: Rru_A2129 or Rru_A2206 or MetaCyc_GCN1_2164_MONOMER or MetaCyc_GCN1_2242_MONOMER
   KEGG R01082

9. (S)-Malate:NADP+ oxidoreductase(oxaloacetate-decarboxylating), EC 1.1.1.38, 1.1.1.39, 1.1.1.40, 4.1.1.3
   CO(2) + pyruvate + NADPH <=> NADP(+) + (S)-malate  (intracellular)
   Genes: Rru_A3542 or MetaCyc_GCN1_3605_MONOMER
   KEGG R00216

10. (S)-malate:NAD+ oxidoreductase (decarboxylating), EC 1.1.1.38, 1.1.1.39, 1.1.1.40, 4.1.1.3
   NAD(+) + (S)-malate <=> NADH(2-) + CO(2) + pyruvate  (intracellular)
   Genes: Rru_A3542 or MetaCyc_GCN1_3605_MONOMER
   KEGG R00214

11. oxaloacetate carboxy-lyase (pyruvate-forming), EC 1.1.1.38, 1.1.1.40, 4.1.1.-, 4.1.1.3
   H(+) + oxaloacetate <=> CO(2) + pyruvate  (intracellular)
   Genes: Rru_A1320 or Rru_A1121 or MetaCyc_GCN1_1344_MONOMER
   KEGG R00217, R00219

12. pyruvate:ferredoxin 2-oxidoreductase (CoA-acetylating), EC 1.2.7.-, 1.2.7.1
   H(+) + CO(2) + reduced ferredoxin + acetyl-CoA(4-) <=> CoA + oxidized ferredoxin + pyruvate  (intracellular)
   Genes: Rru_A0903 or Rru_A1215 or Rru_A1878 or Rru_A1879 or Rru_A1880 or Rru_A1881 or Rru_A3000 or Rru_A2398
   KEGG R01196

13. ATP:pyruvate 2-O-phosphotransferase, EC 2.7.1.40
   pyruvate + ATP <=> H(+) + ADP + phosphoenolpyruvate  (intracellular)
   Genes: Rru_A2465 or Rru_A2169 or MetaCyc_GCN1_2507_MONOMER
   KEGG R00200

14. ATP:pyruvate,phosphate phosphotransferase, EC 2.7.9.1
   pyruvate + ATP + phosphate <=> H(+) + diphosphate(3-) + AMP + phosphoenolpyruvate  (intracellular)
   Genes: Rru_A2956 or MetaCyc_GCN1_3009_MONOMER
   KEGG R00206

15. NTP:pyruvate O2-phosphotransferase, EC 2.7.1.40
   pyruvate + ribonucleoside triphosphate <=> ribonucleoside diphosphate + phosphoenolpyruvate  (intracellular)
   Genes: Rru_A2465
   KEGG R02320

16. ATP:oxaloacetate carboxy-lyase (transphosphorylating;phosphoenolpyruvate-forming), EC 4.1.1.49
   CO(2) + ADP + phosphoenolpyruvate <=> ATP + oxaloacetate  (intracellular)
   Genes: Rru_A3419
   KEGG R00341

17. Pyruvate:carbon-dioxide ligase (ADP-forming), EC 6.4.1.1
   pyruvate + ATP + bicarbonate <=> H(+) + oxaloacetate + ADP + phosphate  (intracellular)
   Genes: Rru_A1121 or Rru_A1320 or MetaCyc_GCN1_1144_MONOMER or MetaCyc_GCN1_2353_MONOMER
   KEGG R00344

18. phosphate:oxaloacetate carboxy-lyase (adding phosphate;phosphoenolpyruvate-forming), EC 4.1.1.31
   H(+) + oxaloacetate + phosphate <=> CO(2) + H2O + phosphoenolpyruvate  (intracellular)
   Genes: Rru_A3419
   KEGG R00345

19. ATP:pyruvate,water phosphotransferase, EC 2.7.9.2
   H2O + pyruvate + ATP <=> 2 H(+) + AMP + phosphoenolpyruvate + phosphate  (intracellular)
   Genes: Rru_A2465
   KEGG R00199

20. (S)-malate:NADP+ oxidoreductase, EC 1.1.1.299, 1.1.1.82
   H(+) + oxaloacetate + NADPH <=> NADP(+) + (S)-malate  (intracellular)
   Genes: Rru_A1210
   KEGG R00343

21. acetyl-CoA:glyoxylate C-acetyltransferase (thioester-hydrolysing, carboxymethyl-forming), EC 2.3.3.9, 4.1.3.2
   H2O + acetyl-CoA(4-) + glyoxylate <=> H(+) + CoA + (S)-malate  (intracellular)
   KEGG R00472

22. Acetaldehyde:NADP+ oxidoreductase, EC 1.2.1.3, 1.2.1.4, 1.2.1.5
   H2O + NADP(+) + acetaldehyde <=> 2 H(+) + acetate + NADPH  (intracellular)
   Genes: Rru_A0285 or Rru_A0931
   KEGG R00711

23. Acetaldehyde:NAD+ oxidoreductase, EC 1.17.1.4, 1.2.1.18, 1.2.1.19, 1.2.1.21, 1.2.1.22, 1.2.1.24, 1.2.1.28, 1.2.1.3, 1.2.1.31, 1.2.1.32, 1.2.1.36, 1.2.1.39, 1.2.1.41, 1.2.1.46, 1.2.1.47, 1.2.1.48, 1.2.1.5, 1.2.1.69, 1.2.1.8, 1.5.1.12
   H2O + acetaldehyde + NAD(+) <=> 2 H(+) + NADH(2-) + acetate  (intracellular)
   Genes: Rru_A0285 or Rru_A0931
   KEGG R00710

24. ATP:acetate phosphotransferase, EC 2.7.2.1, 2.7.2.15
   acetyl phosphate(2-) + ADP <=> acetate + ATP  (intracellular)
   Genes: Rru_A0920 or Rru_A1379 or Rru_A1467 or Rru_A2998 or MetaCyc_GCN1_941_MONOMER or MetaCyc_GCN1_1402_MONOMER or MetaCyc_GCN1_1490_MONOMER or MetaCyc_GCN1_3051_MONOMER
   KEGG R00315

25. Acetyl-CoA hydrolase, EC 3.1.2.1
   H2O + acetyl-CoA(4-) <=> H(+) + CoA + acetate  (intracellular)
   Genes: Rru_A1927 or MetaCyc_GCN1_2555_MONOMER or MetaCyc_GCN1_1959_MONOMER
   KEGG R00227

26. ATP:acetate adenylyltransferase, EC 6.2.1.1
   H(+) + acetate + ATP <=> diphosphate(3-) + acetyl AMP  (intracellular)
   Genes: Rru_A3575
   KEGG R00316

27. acetyl adenylate:CoA acetyltransferase, EC 6.2.1.1
   H(+) + AMP + acetyl-CoA(4-) <=> CoA + acetyl AMP  (intracellular)
   Genes: Rru_A3575
   KEGG R00236

28. diphosphate:acetate phosphotransferase, EC 2.7.2.12
   acetyl phosphate(2-) + phosphate <=> diphosphate(3-) + acetate  (intracellular)
   Genes: Rru_A0920 or Rru_A1379 or Rru_A1467 or Rru_A2998
   KEGG R00320

29. Acetyl phosphate phosphohydrolase, EC 3.6.1.7
   H2O + acetyl phosphate(2-) <=> H(+) + acetate + phosphate  (intracellular)
   Genes: Rru_A2654
   KEGG R00317

30. Acetate:CoA ligase (ADP-forming), EC 6.2.1.13
   CoA + acetate + ATP <=> acetyl-CoA(4-) + ADP + phosphate  (intracellular)
   Genes: Rru_A3575
   KEGG R00229

31. acetyl-CoA:3-methyl-2-oxobutanoate C-acetyltransferase (thioester-hydrolysing, carboxymethyl-forming), EC 2.3.3.13, 4.1.3.12
   H2O + acetyl-CoA(4-) + 3-methyl-2-oxobutanoate <=> H(+) + CoA + (2S)-2-isopropylmalate(2-)  (intracellular)
   Genes: Rru_A0695 or Rru_A1461 or Rru_A1928 or MetaCyc_GCN1_710_MONOMER or MetaCyc_GCN1_1484_MONOMER or MetaCyc_GCN1_1960_MONOMER
   KEGG R01213

32. acetyl-CoA:2-oxoglutarate C-acetyltransferase (thioester-hydrolysing, carboxymethyl forming), EC 2.3.3.14, 4.1.3.21
   H2O + 2-oxoglutarate + acetyl-CoA(4-) <=> H(+) + (2R)-homocitrate + CoA  (intracellular)
   Genes: Rru_A2269 or MetaCyc_GCN1_2305_MONOMER
   KEGG R00271

33. acetyl-CoA:phosphate acetyltransferase, EC 2.3.1.8
   CoA + acetyl phosphate(2-) <=> acetyl-CoA(4-) + phosphate  (intracellular)
   Genes: Rru_A2997 or MetaCyc_GCN1_1401_MONOMER or MetaCyc_GCN1_3050_MONOMER
   KEGG R00230

34. Acetyl-CoA:formate C-acetyltransferase, EC 1.97.1.4, 2.3.1.54
   CoA + pyruvate <=> acetyl-CoA(4-) + formate  (intracellular)
   Genes: Rru_A0903 or Rru_A3000 or Rru_A1215 or Rru_A1878 or Rru_A1879 or Rru_A1880 or Rru_A1881 or MetaCyc_GCN1_924_MONOMER or MetaCyc_GCN1_3053_MONOMER
   KEGG R00212

35. Acetyl-CoA:carbon-dioxide ligase (ADP-forming), EC 6.4.1.2
   H(+) + malonyl-CoA(5-) + ADP + phosphate <=> acetyl-CoA(4-) + ATP + bicarbonate  (intracellular)
   Genes: Rru_A0218 or Rru_A2434 or Rru_A2435 or Rru_A3430
   KEGG R00742

36. acetaldehyde:NAD+ oxidoreductase (CoA-acetylating), EC 1.2.1.10
   H(+) + NADH(2-) + acetyl-CoA(4-) <=> CoA + acetaldehyde + NAD(+)  (intracellular)
   Genes: MetaCyc_GCN1_935_MONOMER
   KEGG R00228

37. enzyme N6-(dihydrolipoyl)lysine:NAD+ oxidoreductase, EC 1.8.1.4
   H(+) + NADH(2-) + Enzyme N6-(lipoyl)lysine <=> dihydrolipoylprotein + NAD(+)  (intracellular)
   Genes: Rru_A1215 or Rru_A1878 or Rru_A1213 or Rru_A1214 or Rru_A2721 or Rru_A2722 or Rru_A1879 or Rru_A1880 or Rru_A1881
   KEGG R07618

38. (R)-Lactaldehyde:NAD+ oxidoreductase, EC 1.1.1.21, 1.1.1.78, 1.1.1.79
   H(+) + NADH(2-) + methylglyoxal <=> NAD(+) + (R)-lactaldehyde  (intracellular)
   Genes: Rru_A2002
   KEGG R02527

39. (R)-Lactaldehyde:NAD+ 2-oxidoreductase, EC 1.2.1.21, 1.2.1.23
   H2O + NAD(+) + (R)-lactaldehyde <=> 2 H(+) + NADH(2-) + (R)-lactate  (intracellular)
   KEGG R01735

40. (R)-Lactate:ferricytochrome-c 2-oxidoreductase, EC 1.1.2.4
   2 H(+) + pyruvate + 2 ferrocytochrome c <=> 2 ferricytochrome c + (R)-lactate  (intracellular)
   Genes: Rru_A0442 or Rru_A0777 or Rru_A1124 or Rru_A1299
   KEGG R00197

41. (R)-S-Lactoylglutathione hydrolase, EC 3.1.2.6
   H(+) + (R)-lactate + glutathione <=> (R)-S-lactoylglutathionate(1-) + H2O  (intracellular)
   Genes: Rru_A1522 or Rru_A3270 or MetaCyc_GCN1_2413_MONOMER or MetaCyc_GCN1_1545_MONOMER or MetaCyc_GCN1_3325_MONOMER
   KEGG R01736

42. (R)-S-Lactoylglutathione methylglyoxal-lyase (isomerizing), EC 4.4.1.5
   methylglyoxal + glutathione <=> (R)-S-lactoylglutathionate(1-)  (intracellular)
   Genes: Rru_A2466 or MetaCyc_GCN1_2508_MONOMER
   KEGG R02530

43. (R)-Lactate:NAD+ oxidoreductase, EC 1.1.1.28
   H(+) + NADH(2-) + pyruvate <=> (R)-lactate + NAD(+)  (intracellular)
   Genes: MetaCyc_GCN1_1847_MONOMER
   KEGG R00704

44. (S)-lactaldehyde:NAD+ oxidoreductase, EC 1.2.1.-, 1.2.1.21, 1.2.1.22
   H2O + (S)-lactaldehyde + NAD(+) <=> 2 H(+) + NADH(2-) + (S)-lactate  (intracellular)
   KEGG R01446

45. Succinate:ubiquinone oxidoreductase, EC 1.3.5.1
   succinate(2-) + Ubiquinone <=> Ubiquinol + fumarate(2-)  (intracellular)
   Genes: Rru_A1202 or Rru_A1203 or Rru_A1204 or Rru_A1205
   KEGG R02164

Genes: Rru_A0285, Rru_A0931, Rru_A1880, Rru_A1881, Rru_A0284, Rru_A0467, Rru_A0468, Rru_A1215, Rru_A1878, Rru_A1879, MetaCyc_GCN1_1912_MONOMER, MetaCyc_GCN1_1913_MONOMER, Rru_A2465, Rru_A2169, MetaCyc_GCN1_2507_MONOMER, Rru_A1213, Rru_A1214, Rru_A2721, Rru_A2722, Rru_A3419, MetaCyc_GCN1_3479_MONOMER, Rru_A2129, Rru_A2206, MetaCyc_GCN1_2164_MONOMER, MetaCyc_GCN1_2242_MONOMER, Rru_A1210, MetaCyc_GCN1_1233_MONOMER, Rru_A1121, Rru_A1320, MetaCyc_GCN1_1144_MONOMER, MetaCyc_GCN1_2353_MONOMER, Rru_A0274, Rru_A1380, Rru_A1469, Rru_A1946, Rru_A3387, Rru_A0695, Rru_A1461, Rru_A1928, MetaCyc_GCN1_710_MONOMER, MetaCyc_GCN1_1484_MONOMER, MetaCyc_GCN1_1960_MONOMER, Rru_A2269, MetaCyc_GCN1_2305_MONOMER, Rru_A2997, MetaCyc_GCN1_1401_MONOMER, MetaCyc_GCN1_3050_MONOMER, Rru_A0920, Rru_A1379, Rru_A1467, Rru_A2998, MetaCyc_GCN1_941_MONOMER, MetaCyc_GCN1_1402_MONOMER, MetaCyc_GCN1_1490_MONOMER, MetaCyc_GCN1_3051_MONOMER, Rru_A2956, MetaCyc_GCN1_3009_MONOMER, Rru_A2466, MetaCyc_GCN1_2508_MONOMER, Rru_A0442, Rru_A0777, Rru_A1124, Rru_A1299, Rru_A1522, Rru_A3270, MetaCyc_GCN1_2413_MONOMER, MetaCyc_GCN1_1545_MONOMER, MetaCyc_GCN1_3325_MONOMER, MetaCyc_GCN1_1344_MONOMER, Rru_A0903, Rru_A3000, MetaCyc_GCN1_924_MONOMER, MetaCyc_GCN1_3053_MONOMER, Rru_A3542, MetaCyc_GCN1_3605_MONOMER, Rru_A3575, Rru_A1927, MetaCyc_GCN1_2555_MONOMER, MetaCyc_GCN1_1959_MONOMER, Rru_A0218, Rru_A2434, Rru_A2435, Rru_A3430, Rru_A2002, Rru_A2654, Rru_A2398, Rru_A1202, Rru_A1203, Rru_A1204, Rru_A1205, MetaCyc_GCN1_1847_MONOMER, MetaCyc_GCN1_935_MONOMER

Subsystem: Pyruvate metabolism